One subsystem of S25_minglc_871_04-11-2021 (andreas-wagner-uzh/community-assembly-2022), a genome-scale metabolic model of an organism or community that the file does not name: 3 reactions.
The model file names no subsystems; reactions are grouped by the subsystem or pathway that their identifiers have in BiGG, VMH, KEGG or MetaCyc, so a group may be only a fragment of its pathway.

- NADPH + H+ + h2mb4p -> H2O + NADP + ipdp in the cytosol. isopentenyl-diphosphate:NAD(P)+ oxidoreductase, no gene assigned.
- ipdp + Farnesyldiphosphate -> PPi + Geranylgeranyl diphosphate in the cytosol. trans,trans-Farnesyl-diphosphate:isopentenyl-diphosphate, no gene assigned.
- ipdp + Geranyldiphosphate -> PPi + (2Z,6E)-Farnesyl diphosphate in the cytosol. Z-farnesyl diphosphate synthase, no gene assigned.

Subsystem: Terpenoid backbone biosynthesis